Fatty acid oxidation in Enterococcus faecalis UAA1180
Subsystem of AGORA2 Enterococcus faecalis UAA1180, a genome-scale metabolic model of Enterococcus faecalis UAA1180, version 2.01. It holds 3 reactions and 5 genes.

1. Acetyl Coenzyme A Carboxylase (ACCOAC), EC 6.4.1.2
   Acetyl-CoA + ATP + Bicarbonate → ADP + H+ + Malonyl-CoA + phosphate  (cytosol)
   Genes: UA1_RS16510

2. Malonyl Coenzyme A-Acp Transacylase (MCOATA), EC 2.3.1.85
   acyl carrier protein + Malonyl-CoA ⇌ CoA + Malonyl-[acyl-carrier protein]  (cytosol)
   Genes: UA1_RS14155

3. Acetyl Coenzyme A Acp Transacylase (ACOATA), EC 2.3.1.38
   acyl carrier protein + Acetyl-CoA ⇌ Acetyl-ACP + CoA  (cytosol)
   Genes: UA1_RS14170 and (UA1_RS14145 or UA1_RS03760)

Genes: UA1_RS16510, UA1_RS14170, UA1_RS14145, UA1_RS03760, UA1_RS14155